Pseudomonas_aeruginosa_F30658_SEED_model (liaochen1988/Source_code_for_Pseudomonas_Metabolomics_Paper): Cysteine and methionine metabolism
Organism: Pseudomonas aeruginosa
21 reactions and 33 genes.
The model file names no subsystems; reactions are grouped by the subsystem or pathway that their identifiers have in BiGG, VMH, KEGG or MetaCyc, so a group may be only a fragment of its pathway.

reaction | equation | compartment | EC | gene rule | PMID
acetyl CoA L serine O acetyltransferase | Acetyl-CoA + L-Serine -> CoA + O-Acetyl-L-serine | cytosol_0 | 2.3.1.30 | fig|287.6614.peg.3617 or fig|287.6614.peg.1284 | -
O3 acetyl L serine hydrogen sulfide 2 amino 2 carboxyethyltransferase | H2S + O-Acetyl-L-serine -> Acetate + L-Cysteine | cytosol_0 | 2.5.1.47, 2.5.1.65 | (fig|287.6614.peg.2700 or fig|287.6614.peg.3618) or fig|287.6614.peg.4845 | -
L Cysteine hydrogen sulfide lyase deaminating pyruvate forming | H2O + L-Cysteine -> NH3 + Pyruvate + H+ + H2S | cytosol_0 | 4.1.99.1, 4.4.1.1, 4.4.1.28 | fig|287.6614.peg.432 | -
3-Mercaptopyruvate:cyanide sulfurtransferase | Sulfite + Mercaptopyruvate <-> Pyruvate + H2S2O3 | cytosol_0 | 2.8.1.2 | fig|287.6614.peg.538 | -
3-sulfolactate bisulfite-lyase | 3-Sulfolactate <-> Pyruvate + Sulfite | cytosol_0 | 4.4.1.24 | fig|287.6614.peg.5203 or fig|287.6614.peg.1592 or fig|287.6614.peg.6378 or fig|287.6614.peg.1913 | -
O acetyl L homoserine acetate lyase L homocysteine forming | H2S2O3 + O-Acetyl-L-homoserine + trdrd -> Acetate + H+ + Sulfite + Homocysteine + trdox | cytosol_0 | - | fig|287.6614.peg.2064 or fig|287.6614.peg.6291 or fig|287.6614.peg.4193 | -
5 Methyltetrahydropteroyltri L glutamate L homocysteine S methyltransferase | Homocysteine + 5-Methyltetrahydropteroyltri-L-glutamate <-> L-Methionine + Tetrahydropteroyltri-L-glutamate | cytosol_0 | 2.1.1.14 | fig|287.6614.peg.3801 | -
ATP L methionine S adenosyltransferase | H2O + ATP + L-Methionine -> Phosphate + PPi + S-Adenosyl-L-methionine + H+ | cytosol_0 | 2.5.1.6 | fig|287.6614.peg.588 | -
S adenosyl L methionine carboxy lyase 5 deoxy 5 adenosyl3 aminopropylmethylsulfonium forming | S-Adenosyl-L-methionine + H+ -> CO2 + S-Adenosylmethioninamine | cytosol_0 | 4.1.1.50 | fig|287.6614.peg.683 or fig|287.6614.peg.5975 | -
S-Adenosylmethioninamine:putrescine 3-aminopropyltransferase | Putrescine + S-Adenosylmethioninamine -> H+ + 5-Methylthioadenosine + Spermidine | cytosol_0 | 2.5.1.16 | fig|287.6614.peg.4065 or fig|287.6614.peg.5976 | -
2-keto-4-methylthiobutyrate transamination | L-Glutamate + 4-methylthio 2-oxobutyrate <-> 2-Oxoglutarate + L-Methionine | cytosol_0 | 2.6.1.5, 2.6.1.57 | fig|287.6614.peg.1302 | -
5-Methyltetrahydrofolate:L-homocysteine S-methyltransferase | Homocysteine + 5-Methyltetrahydrofolate <-> L-Methionine + Tetrahydrofolate | cytosol_0 | 2.1.1.13 | fig|287.6614.peg.3893 | -
S-Adenosyl-L-homocysteine hydrolase | H2O + S-Adenosyl-homocysteine <-> Homocysteine + Adenosine | cytosol_0 | 3.3.1.1 | fig|287.6614.peg.465 or (fig|287.6614.peg.4076 or fig|287.6614.peg.1251 or fig|287.6614.peg.2106) | -
O4 succinyl L homoserine hydrogen sulfide S 3 amino 3 carboxypropyltransferase | H2S + O-Succinyl-L-homoserine -> Succinate + Homocysteine | cytosol_0 | 2.5.1.-, 2.5.1.48 | fig|287.6614.peg.6291 or fig|287.6614.peg.2064 | -
O acetyl L homoserine hydrogen sulfide S 3 amino 3 carboxypropyltransferase | H2S + O-Acetyl-L-homoserine -> Acetate + Homocysteine | cytosol_0 | 2.5.1.49, 4.2.99.10 | fig|287.6614.peg.6291 or fig|287.6614.peg.2064 or fig|287.6614.peg.4193 | -
S-Methyl-5-thio-D-ribulose-1-phosphate hydro-lyase | methylthioribulose-1-phosphate -> H2O + 2,3-diketo5-methylthio-1-phosphopentane | cytosol_0 | 4.2.1.109 | fig|287.6614.peg.4070 | -
2 3 diketo 5 methylthiopentyl 1 phosphate keto enol isomerase | 2,3-diketo5-methylthio-1-phosphopentane <-> 2-Hydroxy-3-keto-5-methylthiopentenyl-1-phosphate | cytosol_0 | 3.1.3.77, 5.3.2.5 | fig|287.6614.peg.4068 | -
2 hydroxy 5 methylthio 3 oxopent 1 enyl phosphate phosphohydrolase | H2O + 2-Hydroxy-3-keto-5-methylthiopentenyl-1-phosphate -> Phosphate + 1,2-dihydroxy-3-keto-5-methylthiopentene | cytosol_0 | 3.1.3.77, 3.1.3.87 | fig|287.6614.peg.4068 | -
1 2 dihydroxy 5 methylthiopent 1 en 3 one oxygen oxidoreductase formate forming | O2 + 1,2-dihydroxy-3-keto-5-methylthiopentene -> Formate + 2 H+ + 4-methylthio 2-oxobutyrate | cytosol_0 | 1.13.11.54 | fig|287.6614.peg.4069 | -
Acetyl-CoA:L-homoserine O-acetyltransferase | Acetyl-CoA + L-Homoserine -> CoA + O-Acetyl-L-homoserine | cytosol_0 | 2.3.1.31 | fig|287.6614.peg.421 or fig|287.6614.peg.5374 | -
3-Mercaptolactate:NAD+ oxidoreductase | NAD + 3-Mercaptolactate <-> NADH + H+ + Mercaptopyruvate | cytosol_0 | 1.1.1.27 | fig|287.6614.peg.5973 or fig|287.6614.peg.3245 | -